Model Exported from COBRA Toolbox (pwendering/COMMIT): Reactions with no subsystem (part 6 of 10)
Organism: an organism or community that the file does not name
1917 reactions and 1340 genes.

- ATP + 2-(formamido)-N1-(5-phospho-beta-D-ribosyl)acetamidine → H+ + AIR + ADP + Phosphate in the cytosol. MNXR139261_c, encoded by Soil768D1|Soil768D1.peg.4715.
- ATP + AIR + Bicarbonate → 2 H+ + 5-phosphoribosyl-5-carboxyaminoimidazole + ADP + Phosphate in the cytosol. MNXR111053_c, encoded by Soil768D1|Soil768D1.peg.4156 or Soil768D1|Soil768D1.peg.1749 or Soil768D1|Soil768D1.peg.1275 or Soil768D1|Soil768D1.peg.2158 or Soil768D1|Soil768D1.peg.5525 or Soil768D1|Soil768D1.peg.5430 or Soil768D1|Soil768D1.peg.4854 or Soil768D1|Soil768D1.peg.4045 or Soil768D1|Soil768D1.peg.3479.
- Beta-Alanine + 2-Oxoglutarate ⇌ Malonate semialdehyde + 2 L-Glutamate in the cytosol. MNXR95862_c, encoded by Soil768D1|Soil768D1.peg.4233 or Soil768D1|Soil768D1.peg.4234.
- CoA + Malonate semialdehyde + NAD+ → NADH + CO2 + Acetyl-CoA in the cytosol. MNXR101665_c, encoded by Soil768D1|Soil768D1.peg.1744.
- H2O + Acetyl-CoA + Pyruvate → H+ + CoA + (R)-citramalate in the cytosol. MNXR111048_c, encoded by Soil768D1|Soil768D1.peg.4850.
- (R)-citramalate ⇌ H2O + citraconate in the cytosol. MNXR108509_c, encoded by Soil768D1|Soil768D1.peg.704.
- H2O + citraconate → (2R,3S)-3-methylmalate in the cytosol. MNXR96730_c, encoded by Soil768D1|Soil768D1.peg.1855.
- (2R,3S)-3-methylmalate + NAD+ → NADH + CO2 + 2-Oxobutanoate in the cytosol. MNXR106779_c, encoded by Soil768D1|Soil768D1.peg.236 or Soil768D1|Soil768D1.peg.3090 or Soil768D1|Soil768D1.peg.34 or Soil768D1|Soil768D1.peg.1803 or Soil768D1|Soil768D1.peg.1765.
- (R)-citramalate + Succinyl-CoA ⇌ (3R)-Citramalyl-CoA + Succinate in the cytosol. MNXR113964_c, encoded by Soil768D1|Soil768D1.peg.4921 or Soil768D1|Soil768D1.peg.3397.
- (3R)-Citramalyl-CoA ⇌ Acetyl-CoA + Pyruvate in the cytosol. MNXR113995_c, encoded by Soil768D1|Soil768D1.peg.2610.
- H+ + CoA + trans-homoaconitate ⇌ 2-Oxoglutarate + Acetyl-CoA in the cytosol. MNXR95653_c, encoded by Soil768D1|Soil768D1.peg.3253 or Soil768D1|Soil768D1.peg.3088 or Soil768D1|Soil768D1.peg.5235.
- L-Proline + 2-Oxoglutarate + O2 → CO2 + Succinate + trans 4 Hydroxy L proline in the cytosol. MNXR103186_c, encoded by Soil768D1|Soil768D1.peg.1532.
- L-Cysteine + O-Succinyl-L-homoserine ⇌ H+ + Succinate + L-Cystathionine in the cytosol. MNXR104380_c, encoded by Soil768D1|Soil768D1.peg.1517.
- Menaquinol + Fumarate ⇌ Menaquinone + Succinate in the cytosol. MNXR116240_c, encoded by Soil768D1|Soil768D1.peg.5261.
- H+ + NADH + Menaquinone → Menaquinol + NAD+ in the cytosol. MNXR123387_c, encoded by Soil768D1|Soil768D1.peg.2341.
- O2 + 2 Menaquinol → 2 Menaquinone + 2 H2O in the cytosol. MNXR117388_c, encoded by Soil768D1|Soil768D1.peg.4119.
- Succinate + NAD+ ⇌ H+ + NADH + Fumarate in the cytosol. MNXR106516_c, encoded by Soil768D1|Soil768D1.peg.3714.
- FADH2 + Fumarate → H+ + Succinate + FAD in the cytosol. MNXR99636_c, encoded by (Soil768D1|Soil768D1.peg.234 and Soil768D1|Soil768D1.peg.3279) or Soil768D1|Soil768D1.peg.5017.
- Succinyl-CoA + (S)-malate ⇌ (S)-malyl-CoA + Succinate in the cytosol. MNXR106517_c, encoded by Soil768D1|Soil768D1.peg.1924.
- CoA + ATP + (S)-malate ⇌ (S)-malyl-CoA + ADP + Phosphate in the cytosol. MNXR106887_c, encoded by Soil768D1|Soil768D1.peg.3665 or Soil768D1|Soil768D1.peg.2589 or Soil768D1|Soil768D1.peg.1349.
- Ubiquinone + Succinate → 2 Ubiquinol + Fumarate in the cytosol. MNXR123892_c, encoded by Soil768D1|Soil768D1.peg.2801 or Soil768D1|Soil768D1.peg.2346 or Soil768D1|Soil768D1.peg.5357 or Soil768D1|Soil768D1.peg.35 or Soil768D1|Soil768D1.peg.4753 or Soil768D1|Soil768D1.peg.5716 or Soil768D1|Soil768D1.peg.4759.
- L-Aspartate + Fumarate → H+ + Succinate + Iminoaspartate in the cytosol. MNXR96093_c, encoded by Soil768D1|Soil768D1.peg.1635.
- Benzylsuccinate + Succinyl-CoA ⇌ Succinate + (R)-benzylsuccinyl-CoA in the cytosol. MNXR96368_c, encoded by Soil768D1|Soil768D1.peg.3765 or Soil768D1|Soil768D1.peg.38 or Soil768D1|Soil768D1.peg.4338 or Soil768D1|Soil768D1.peg.2189 or Soil768D1|Soil768D1.peg.5355.
- coenzyme M + coenzyme B + Fumarate ⇌ CoB-CoM heterodisulfide + Succinate in the cytosol. MNXR113981_c, encoded by Soil768D1|Soil768D1.peg.2314.
- Succinate + D-cystathionine ⇌ L-Cysteine + O-Succinyl-L-homoserine in the cytosol. MNXR107552_c, encoded by Soil768D1|Soil768D1.peg.576.
- ATP + D-4'-Phosphopantothenate + L-Cysteine → 2 H+ + Diphosphate + AMP + N-((R)-4-Phosphopantothenoyl)-L-cysteine in the cytosol. MNXR103120_c, encoded by Soil768D1|Soil768D1.peg.1079 and Soil768D1|Soil768D1.peg.883 and Soil768D1|Soil768D1.peg.882.
- H+ + N-((R)-4-Phosphopantothenoyl)-L-cysteine → CO2 + Pantetheine 4'-phosphate in the cytosol. MNXR138714_c, encoded by Soil768D1|Soil768D1.peg.3764 or Soil768D1|Soil768D1.peg.942.
- H+ + ATP + Pantetheine 4'-phosphate → Diphosphate + Dephospho-CoA in the cytosol. MNXR138056_c, encoded by Soil768D1|Soil768D1.peg.3576.
- ATP + Dephospho-CoA → H+ + CoA + ADP in the cytosol. MNXR97762_c, encoded by Soil768D1|Soil768D1.peg.4379 or Soil768D1|Soil768D1.peg.786.
- ATP + Phosphopantetheine ⇌ Diphosphate + Dephospho-CoA in the cytosol. MNXR141973_c, encoded by Soil768D1|Soil768D1.peg.574 or Soil768D1|Soil768D1.peg.575.
- H2O + Dephospho-CoA ⇌ AMP + 4'-phosphopantetheine in the cytosol. MNXR138252_c, encoded by Soil768D1|Soil768D1.peg.5634.
- H+ + ATP + 4'-phosphopantetheine → Diphosphate + Dephospho-CoA in the cytosol. MNXR95892_c, encoded by Soil768D1|Soil768D1.peg.827.
- H+ + N-((R)-4-Phosphopantothenoyl)-L-cysteine → CO2 + Phosphopantetheine in the cytosol. MNXR141985_c, encoded by Soil768D1|Soil768D1.peg.4871.
- H+ + N-((R)-4-Phosphopantothenoyl)-L-cysteine → CO2 + 4'-phosphopantetheine in the cytosol. MNXR103098_c, encoded by Soil768D1|Soil768D1.peg.3684.
- H2O + L-Cysteine → H+ + Ammonium + Pyruvate + Hydrogen sulfide in the cytosol. MNXR96994_c, encoded by Soil768D1|Soil768D1.peg.1060.
- 2 L-Alanine + (S)-methylmalonate-semialdehyde ⇌ (S)-3-amino-2-methylpropanoate + Pyruvate in the cytosol. MNXR108720_c, encoded by Soil768D1|Soil768D1.peg.5373.
- 2-Oxoglutarate + (S)-3-amino-2-methylpropanoate ⇌ 2 L-Glutamate + (S)-methylmalonate-semialdehyde in the cytosol. MNXR108721_c, encoded by Soil768D1|Soil768D1.peg.1407 or Soil768D1|Soil768D1.peg.1406.
- 2-Oxoglutarate + LL-2,6-Diaminoheptanedioate ⇌ H+ + H2O + tetrahydrodipicolinate + 2 L-Glutamate in the cytosol. MNXR97144_c, encoded by Soil768D1|Soil768D1.peg.2404 or Soil768D1|Soil768D1.peg.3044.
- 2 H2O + NADP+ + (S)-1-pyrroline-5-carboxylate ⇌ H+ + NADPH + 2 L-Glutamate in the cytosol. MNXR138986_c, encoded by Soil768D1|Soil768D1.peg.3797.
- 2-Oxoglutarate + erythro-4-hydroxy-L-glutamate ⇌ 2 L-Glutamate + (4R)-4-hydroxy-2-oxoglutarate in the cytosol. MNXR109292_c, encoded by Soil768D1|Soil768D1.peg.5237.
- 2-Oxoglutarate + 1,5-Diaminopentane ⇌ 5-aminopentanal + 2 L-Glutamate in the cytosol. R12214_c, encoded by Soil768D1|Soil768D1.peg.2764.
- H2O + 5-aminopentanal + NAD+ ⇌ H+ + NADH + 5-Aminopentanoate in the cytosol. R12215_c, encoded by Soil768D1|Soil768D1.peg.2766.
- (4R)-4-hydroxy-2-oxoglutarate ⇌ Pyruvate + Glyoxylate in the cytosol. MNXR106545_c, encoded by Soil768D1|Soil768D1.peg.5516 or Soil768D1|Soil768D1.peg.471 or Soil768D1|Soil768D1.peg.5360.
- CO2 + ALCTT ⇌ 2 Pyruvate in the cytosol. MNXR106335_c, encoded by Soil768D1|Soil768D1.peg.1054.
- 2 Ammonium + Chorismate ⇌ H2O + Pyruvate + 2 3 Hydroxyanthranilate in the cytosol. MNXR95844_c, encoded by Soil768D1|Soil768D1.peg.5634.
- Pyruvate + Nucleoside triphosphate ⇌ Phosphoenolpyruvate + NDP in the cytosol. MNXR107441_c, encoded by Soil768D1|Soil768D1.peg.2015 or Soil768D1|Soil768D1.peg.5819.
- UDP-N-acetyl-D-glucosamine + Phosphoenolpyruvate ⇌ UDP N acetylglucosamine enolpyruvate + Phosphate in the cytosol. MNXR105032_c, encoded by Soil768D1|Soil768D1.peg.1973.
- NADP+ + UDP MurNAc ⇌ H+ + UDP N acetylglucosamine enolpyruvate + NADPH in the cytosol. MNXR141983_c, encoded by Soil768D1|Soil768D1.peg.2067 or Soil768D1|Soil768D1.peg.2067.
- H+ + UDP N acetylglucosamine enolpyruvate + NADPH → NADP+ + UDP-N-acetyl-alpha-D-muramate in the cytosol. MNXR141027_c, encoded by Soil768D1|Soil768D1.peg.2797 or Soil768D1|Soil768D1.peg.5303.
- UDP-N-acetyl-alpha-D-muramate + NAD+ ⇌ H+ + NADH + UDP N acetylglucosamine enolpyruvate in the cytosol. MNXR108012_c, encoded by Soil768D1|Soil768D1.peg.1852.
- H2O + Phosphoenolpyruvate → Pyruvate + Phosphate in the cytosol. MNXR102525_c, encoded by Soil768D1|Soil768D1.peg.2396.
- 2-dehydro-3-deoxy-D-galactonate ⇌ Pyruvate + D-Glyceraldehyde in the cytosol. MNXR112103_c, encoded by Soil768D1|Soil768D1.peg.4921 or Soil768D1|Soil768D1.peg.3397.
- H+ + D-Glyceraldehyde + NADPH → NADP+ + Glycerol in the cytosol. MNXR95711_c, encoded by Soil768D1|Soil768D1.peg.1365 or Soil768D1|Soil768D1.peg.4003 or Soil768D1|Soil768D1.peg.4422.
- NAD+ + Glycerol ⇌ H+ + NADH + Dihydroxyacetone in the cytosol. MNXR100326_c, encoded by Soil768D1|Soil768D1.peg.336 or Soil768D1|Soil768D1.peg.1775.
- beta-D-Fructose 6-phosphate ⇌ Dihydroxyacetone + Glyceraldehyde 3-phosphate in the cytosol. MNXR99075_c, encoded by Soil768D1|Soil768D1.peg.2380 or Soil768D1|Soil768D1.peg.3255.
- H2O + Glyceraldehyde 3-phosphate + NAD+ → 2 H+ + NADH + 3-Phospho-D-glycerate in the cytosol. MNXR114174_c, encoded by Soil768D1|Soil768D1.peg.1749 or Soil768D1|Soil768D1.peg.1777.
- 3-Phospho-D-glycerate + NAD+ → H+ + NADH + 3-Phosphohydroxypyruvate in the cytosol. MNXR102527_c, encoded by Soil768D1|Soil768D1.peg.490.
- 3 Phosphoglycerate + NAD+ ⇌ H+ + NADH + 3-Phosphohydroxypyruvate in the cytosol. MNXR132639_c, encoded by Soil768D1|Soil768D1.peg.3269.
- 3-Phospho-D-glyceroyl phosphate + ADP ⇌ 3-Phospho-D-glycerate + ATP in the cytosol. MNXR102538_c, encoded by Soil768D1|Soil768D1.peg.4711.
- D-Glycerate 2-phosphate ⇌ 3-Phospho-D-glycerate in the cytosol. MNXR102547_c, encoded by Soil768D1|Soil768D1.peg.1789 or Soil768D1|Soil768D1.peg.4145.
- 3-Phospho-D-glycerate + H2O → (R)-Glycerate + Phosphate in the cytosol. MNXR107034_c, encoded by Soil768D1|Soil768D1.peg.5312.
- (R)-Glycerate + ATP → H+ + 3-Phospho-D-glycerate + ADP in the cytosol. MNXR100328_c, encoded by Soil768D1|Soil768D1.peg.5184 and Soil768D1|Soil768D1.peg.5186 and Soil768D1|Soil768D1.peg.5452.
- (R)-Glycerate + ATP → H+ + D-Glycerate 2-phosphate + ADP in the cytosol. MNXR100329_c, encoded by Soil768D1|Soil768D1.peg.4711.
- D-Glycerate 2-phosphate ⇌ 3 Phosphoglycerate in the cytosol. MNXR133115_c, encoded by Soil768D1|Soil768D1.peg.3853 or Soil768D1|Soil768D1.peg.1251 or Soil768D1|Soil768D1.peg.3623 or Soil768D1|Soil768D1.peg.5172 or Soil768D1|Soil768D1.peg.3029 or Soil768D1|Soil768D1.peg.2227 or Soil768D1|Soil768D1.peg.4090.
- ATP + Glycerate ⇌ H+ + 3 Phosphoglycerate + ADP in the cytosol. MNXR141891_c, encoded by Soil768D1|Soil768D1.peg.1150 or Soil768D1|Soil768D1.peg.3486 or Soil768D1|Soil768D1.peg.5151 or Soil768D1|Soil768D1.peg.380.
- 3 Phosphoglycerate + ATP ⇌ 3-Phospho-D-glyceroyl phosphate + ADP in the cytosol. MNXR141087_c, encoded by Soil768D1|Soil768D1.peg.140.
- H2O + D-Glycerate 2-phosphate → (R)-Glycerate + Phosphate in the cytosol. MNXR107152_c, encoded by Soil768D1|Soil768D1.peg.585.
- H2O + D-Glyceraldehyde + 2 an oxidized unknown electron carrier ⇌ (R)-Glycerate + Reduced acceptor in the cytosol. MNXR113680_c, encoded by Soil768D1|Soil768D1.peg.5234.
- Glycine + 4 an oxidized unknown electron carrier ⇌ H+ + CO2 + 2 Reduced acceptor + cyanide in the cytosol. MNXR106495_c, encoded by Soil768D1|Soil768D1.peg.1409 or Soil768D1|Soil768D1.peg.5267 or Soil768D1|Soil768D1.peg.3177.
- (S)-2-Methylbutanoyl-CoA + 2 an oxidized unknown electron carrier ⇌ Reduced acceptor + Trans-2-Methylbut-2-enoyl-CoA in the cytosol. MNXR108000_c, encoded by Soil768D1|Soil768D1.peg.180.
- Glutaryl-CoA + 2 an oxidized unknown electron carrier ⇌ Reduced acceptor + (E)-glutaconyl-CoA in the cytosol. MNXR109695_c, encoded by Soil768D1|Soil768D1.peg.2947.
- H+ + (E)-glutaconyl-CoA → CO2 + Crotonoyl-CoA in the cytosol. MNXR107899_c, encoded by Soil768D1|Soil768D1.peg.5234.
- H2O + Glyceraldehyde 3-phosphate → D-Glyceraldehyde + Phosphate in the cytosol. MNXR123410_c, encoded by Soil768D1|Soil768D1.peg.35 or Soil768D1|Soil768D1.peg.2191 or Soil768D1|Soil768D1.peg.2346 or Soil768D1|Soil768D1.peg.2801 or Soil768D1|Soil768D1.peg.4339 or Soil768D1|Soil768D1.peg.4383 or Soil768D1|Soil768D1.peg.4753 or Soil768D1|Soil768D1.peg.4759 or Soil768D1|Soil768D1.peg.5357 or Soil768D1|Soil768D1.peg.5716.
- H2O + D-Glyceraldehyde + NAD+ → 2 H+ + NADH + (R)-Glycerate in the cytosol. MNXR100310_c, encoded by Soil768D1|Soil768D1.peg.1205 or Soil768D1|Soil768D1.peg.3210 or (Soil768D1|Soil768D1.peg.4082 and Soil768D1|Soil768D1.peg.4083) or (Soil768D1|Soil768D1.peg.5388 and Soil768D1|Soil768D1.peg.5389 and Soil768D1|Soil768D1.peg.5390 and Soil768D1|Soil768D1.peg.5391).
- H2O + D-Glyceraldehyde + NAD+ → 2 H+ + NADH + Glycerate in the cytosol. MNXR141907_c, encoded by Soil768D1|Soil768D1.peg.2412 or Soil768D1|Soil768D1.peg.5643 or (Soil768D1|Soil768D1.peg.2601 and Soil768D1|Soil768D1.peg.2413).
- NADP+ + Glycerate ⇌ H+ + Hydroxypyruvate + NADPH in the cytosol. MNXR141873_c, encoded by Soil768D1|Soil768D1.peg.67.
- H+ + NADH + Hydroxypyruvate → (R)-Glycerate + NAD+ in the cytosol. MNXR100325_c, no gene assigned.
- H+ + Hydroxypyruvate + NADPH → (R)-Glycerate + NADP+ in the cytosol. MNXR100336_c, encoded by Soil768D1|Soil768D1.peg.3639.
- NAD+ + Glycerate ⇌ H+ + NADH + Hydroxypyruvate in the cytosol. MNXR141813_c, encoded by Soil768D1|Soil768D1.peg.1476.
- H2O + D-Glyceraldehyde + 2 an oxidized unknown electron carrier → H+ + (R)-Glycerate + a reduced unknown electron carrier in the cytosol. MNXR115936_c, encoded by Soil768D1|Soil768D1.peg.5239 or Soil768D1|Soil768D1.peg.5611 or Soil768D1|Soil768D1.peg.4851 or Soil768D1|Soil768D1.peg.3800 or Soil768D1|Soil768D1.peg.3453.
- cobalt-factor III + a reduced unknown electron carrier → Cobalt precorrin 3 + 2 an oxidized unknown electron carrier in the cytosol. MNXR118611_c, encoded by Soil768D1|Soil768D1.peg.110 or Soil768D1|Soil768D1.peg.1268.
- H+ + NADPH + 2 an oxidized unknown electron carrier ⇌ NADP+ + a reduced unknown electron carrier in the cytosol. MNXR116083_c, encoded by Soil768D1|Soil768D1.peg.4828.
- 2 S-Adenosyl-L-methionine + cobalt-factor III + a reduced unknown electron carrier → S-Adenosyl-L-homocysteine + Cobalt precorrin 4 + 2 an oxidized unknown electron carrier in the cytosol. MNXR118610_c, encoded by Soil768D1|Soil768D1.peg.4814 or Soil768D1|Soil768D1.peg.4822.
- Glycine + 4 an oxidized unknown electron carrier → CO2 + cyanide + 2 a reduced unknown electron carrier in the cytosol. MNXR114981_c, encoded by Soil768D1|Soil768D1.peg.4458.
- H2O + NADP+ + Glyceraldehyde 3-phosphate → 2 H+ + 3-Phospho-D-glycerate + NADPH in the cytosol. MNXR106811_c, encoded by Soil768D1|Soil768D1.peg.675 or Soil768D1|Soil768D1.peg.2468.
- 2 β-D-fructose 1,6-bisphosphate ⇌ Glyceraldehyde 3-phosphate + Dihydroxyacetone phosphate in the cytosol. MNXR138345_c, encoded by Soil768D1|Soil768D1.peg.1150 or Soil768D1|Soil768D1.peg.380.
- Dihydroxyacetone phosphate → Methylglyoxal + Phosphate in the cytosol. MNXR101551_c, encoded by Soil768D1|Soil768D1.peg.128.
- Methylglyoxal + Reduced glutathione → (R)-S-Lactoylglutathione in the cytosol. MNXR100355_c_2, encoded by Soil768D1|Soil768D1.peg.4145.
- (R)-S-Lactoylglutathione + H2O → H+ + D-Lactate + Reduced glutathione in the cytosol. MNXR100353_c, encoded by Soil768D1|Soil768D1.peg.4145.
- Hydrogen peroxide + 2 Reduced glutathione → Oxidized glutathione + 2 H2O in the cytosol. MNXR100446_c, encoded by Soil768D1|Soil768D1.peg.1279.
- H+ + Oxidized glutathione + NADPH → NADP+ + 2 Reduced glutathione in the cytosol. MNXR100098_c, encoded by Soil768D1|Soil768D1.peg.4692.
- Adenosine 5'-phosphosulfate + 2 Reduced glutathione → 2 H+ + 3 Sulfite + AMP + Oxidized glutathione in the cytosol. MNXR100441_c, encoded by Soil768D1|Soil768D1.peg.220.
- 2 Reduced glutathione + NAD+ ⇌ H+ + NADH + Oxidized glutathione in the cytosol. MNXR100097_c, encoded by Soil768D1|Soil768D1.peg.2947.
- H2O + Methylglyoxal → H+ + D-Lactate in the cytosol. MNXR100354_c, encoded by Soil768D1|Soil768D1.peg.1621.
- H+ + Methylglyoxal + NADPH → L-Lactaldehyde + NADP+ in the cytosol. MNXR101010_c, encoded by Soil768D1|Soil768D1.peg.1766 or Soil768D1|Soil768D1.peg.1767.
- H2O + L-Lactaldehyde + NAD+ → 2 H+ + NADH + L-Lactate in the cytosol. MNXR101018_c, encoded by Soil768D1|Soil768D1.peg.2476 or Soil768D1|Soil768D1.peg.3034.
- L-Lactate + Ubiquinone-8 → Ubiquinol-8 + Pyruvate in the cytosol. MNXR101273_c, encoded by Soil768D1|Soil768D1.peg.1885 or Soil768D1|Soil768D1.peg.5635 or Soil768D1|Soil768D1.peg.5636.
- L-Lactate + Menaquinone 8 → Menaquinol 8 + Pyruvate in the cytosol. MNXR101275_c, encoded by Soil768D1|Soil768D1.peg.926.
- H2O + Methylglyoxal + NAD+ → 2 H+ + NADH + Pyruvate in the cytosol. MNXR106430_c, encoded by Soil768D1|Soil768D1.peg.1929.
- Iminoaspartate + Dihydroxyacetone phosphate → 2 H2O + Quinolinate + Phosphate in the cytosol. MNXR103400_c, no gene assigned.
- NADP+ + Glycerol 3-phosphate ⇌ H+ + NADPH + Dihydroxyacetone phosphate in the cytosol. MNXR99877_c, encoded by Soil768D1|Soil768D1.peg.3709.
- H+ + FAD + Glycerol 3-phosphate ⇌ FADH2 + Dihydroxyacetone phosphate in the cytosol. MNXR99875_c, encoded by (Soil768D1|Soil768D1.peg.2413 and Soil768D1|Soil768D1.peg.2601) or Soil768D1|Soil768D1.peg.5643 or Soil768D1|Soil768D1.peg.2412.
- O2 + L-Aspartate + Dihydroxyacetone phosphate → H+ + 2 H2O + Hydrogen peroxide + Quinolinate + Phosphate in the cytosol. MNXR116178_c, encoded by Soil768D1|Soil768D1.peg.1699.
- H+ + NADH + Dihydroxyacetone phosphate → Glycerol 3-phosphate + NAD+ in the cytosol. MNXR99876_c, encoded by Soil768D1|Soil768D1.peg.1679 or Soil768D1|Soil768D1.peg.3112.
- Menaquinone 8 + Glycerol 3-phosphate → Menaquinol 8 + Dihydroxyacetone phosphate in the cytosol. MNXR99881_c, encoded by Soil768D1|Soil768D1.peg.4411.
- H2O + Glycerol 3-phosphate → Glycerol + Phosphate in the cytosol. MNXR99894_c, encoded by Soil768D1|Soil768D1.peg.1131.
- Myristoyl ACP + Glycerol 3-phosphate → 1-tetradecanoyl-sn-glycerol 3-phosphate + Acyl carrier protein in the cytosol. MNXR120583_c, encoded by Soil768D1|Soil768D1.peg.3585.
- H+ + Glycerol 3-phosphate + Palmitoyl-CoA (n-C16:0CoA) → CoA + 1-hexadecanoyl-sn-glycerol 3-phosphate in the cytosol. MNXR99858_c, encoded by Soil768D1|Soil768D1.peg.5663.
- Glycerol 3-phosphate + ETR-Quinones → Dihydroxyacetone phosphate + ETR-Quinols in the cytosol. MNXR119581_c, encoded by Soil768D1|Soil768D1.peg.1274.
- O2 + Glycerol 3-phosphate → Hydrogen peroxide + Dihydroxyacetone phosphate in the cytosol. MNXR99890_c, encoded by Soil768D1|Soil768D1.peg.2501 or Soil768D1|Soil768D1.peg.1578 or Soil768D1|Soil768D1.peg.2279.
- H+ + GDP + Phosphoenolpyruvate → Pyruvate + GTP in the cytosol. MNXR100460_c, encoded by Soil768D1|Soil768D1.peg.1933 or Soil768D1|Soil768D1.peg.4920.
- H+ + DADP + Phosphoenolpyruvate → Pyruvate + DATP in the cytosol. MNXR97145_c, encoded by Soil768D1|Soil768D1.peg.1086.
- H+ + H2O + DATP → DITP + Ammonium in the cytosol. MNXR97174_c, no gene assigned.
- DITP + H2O → H+ + Diphosphate + DIMP in the cytosol. MNXR102050_c, encoded by Soil768D1|Soil768D1.peg.2507 or Soil768D1|Soil768D1.peg.4559.
- DIMP + H2O → Phosphate + Deoxyinosine in the cytosol. MNXR102031_c, encoded by Soil768D1|Soil768D1.peg.5769.
- ATP + Deoxyinosine → DIMP + ADP in the cytosol. MNXR97464_c, encoded by Soil768D1|Soil768D1.peg.889.
- Phosphate + Deoxyinosine ⇌ Hypoxanthine + 2-deoxy-alpha-D-ribose 1-phosphate in the cytosol. MNXR103348_c, encoded by Soil768D1|Soil768D1.peg.5069.
- Inosine + Phosphate ⇌ Hypoxanthine + Alpha-D-Ribose 1-phosphate in the cytosol. MNXR103347_c, no gene assigned.
- Alpha-D-Ribose 1-phosphate ⇌ Alpha-D-Ribose 5-phosphate in the cytosol. MNXR103115_c, encoded by Soil768D1|Soil768D1.peg.216.
- Alpha-D-Ribose 5-phosphate + ATP ⇌ H+ + AMP + 5-Phospho-alpha-D-ribose 1-diphosphate in the cytosol. MNXR103215_c, no gene assigned.
- Adenine + 5-Phospho-alpha-D-ribose 1-diphosphate → Diphosphate + AMP in the cytosol. MNXR95482_c, encoded by Soil768D1|Soil768D1.peg.1427.
- ATP + 5-Phospho-alpha-D-ribose 1-diphosphate → Diphosphate + 1-(5-Phosphoribosyl)-ATP in the cytosol. MNXR96132_c, encoded by Soil768D1|Soil768D1.peg.4763.
- 1-(5-Phosphoribosyl)-ATP + H2O → H+ + Diphosphate + 1-(5-Phosphoribosyl)-AMP in the cytosol. MNXR103155_c, encoded by Soil768D1|Soil768D1.peg.863.
- 1-(5-Phosphoribosyl)-AMP + H2O → 1-(5-Phosphoribosyl)-5-[(5-phosphoribosylamino)methylideneamino]imidazole-4-carboxamide in the cytosol. MNXR103154_c, encoded by Soil768D1|Soil768D1.peg.585.
- 1-(5-Phosphoribosyl)-5-[(5-phosphoribosylamino)methylideneamino]imidazole-4-carboxamide → 5-[(5-phospho-1-deoxyribulos-1-ylamino)methylideneamino]-1-(5-phosphoribosyl)imidazole-4-carboxamide in the cytosol. MNXR103169_c, encoded by Soil768D1|Soil768D1.peg.1626.
- 5-[(5-phospho-1-deoxyribulos-1-ylamino)methylideneamino]-1-(5-phosphoribosyl)imidazole-4-carboxamide + L-Glutamine → 2 H+ + D-erythro-1-(Imidazol-4-yl)glycerol 3-phosphate + 5-Amino-1-(5-Phospho-D-ribosyl)imidazole-4-carboxamide + L-Glutamate in the cytosol. MNXR100811_c, encoded by Soil768D1|Soil768D1.peg.1612 or (Soil768D1|Soil768D1.peg.1606 and Soil768D1|Soil768D1.peg.1612 and Soil768D1|Soil768D1.peg.1613 and Soil768D1|Soil768D1.peg.1614 and Soil768D1|Soil768D1.peg.1615).
- D-erythro-1-(Imidazol-4-yl)glycerol 3-phosphate → 3-(Imidazol-4-yl)-2-oxopropyl phosphate + H2O in the cytosol. MNXR100813_c, encoded by Soil768D1|Soil768D1.peg.1941.
- H2O + L-Glutamine + 5-Phospho-alpha-D-ribose 1-diphosphate → Diphosphate + L-Glutamate + 5-Phospho-beta-D-ribosylamine in the cytosol. MNXR100287_c, encoded by Soil768D1|Soil768D1.peg.2759.
- Glycine + ATP + 5-Phospho-beta-D-ribosylamine → H+ + N1-(5-Phospho-D-ribosyl)glycinamide + ADP + Phosphate in the cytosol. MNXR103139_c, encoded by Soil768D1|Soil768D1.peg.5556.
- H+ + Nicotinate + 5-Phospho-alpha-D-ribose 1-diphosphate → Diphosphate + Nicotinate D-ribonucleotide in the cytosol. MNXR101910_c, encoded by Soil768D1|Soil768D1.peg.627 and Soil768D1|Soil768D1.peg.629 and Soil768D1|Soil768D1.peg.631.
- H2O + Deamino-NAD+ ⇌ AMP + Nicotinate D-ribonucleotide in the cytosol. MNXR97624_c, encoded by Soil768D1|Soil768D1.peg.3665.
- Diphosphate + Orotidine 5'-phosphate ⇌ Orotate + 5-Phospho-alpha-D-ribose 1-diphosphate in the cytosol. MNXR102231_c, encoded by Soil768D1|Soil768D1.peg.2003.
- Menaquinone 6 + (S)-Dihydroorotate ⇌ Orotate + Menaquinol 6 in the cytosol. MNXR97419_c, encoded by Soil768D1|Soil768D1.peg.203 or Soil768D1|Soil768D1.peg.2227.
- Uracil + 5-Phospho-alpha-D-ribose 1-diphosphate → Diphosphate + UMP in the cytosol. MNXR105142_c, encoded by Soil768D1|Soil768D1.peg.1113.
- Undecaprenyl phosphate + UDP-N-acetyl-D-glucosamine ⇌ Undecaprenyl diphospho N acetyl glucosamine + UMP in the cytosol. MNXR95251_c, encoded by Soil768D1|Soil768D1.peg.2158 or Soil768D1|Soil768D1.peg.4764.
- Undecaprenyl diphospho N acetyl glucosamine + UDP N acetyl D mannosamine ⇌ UDP + N Acetyl beta D mannosaminyl 1 4 N acetyl D glucosaminyldiphosphoundecaprenol in the cytosol. MNXR109685_c, encoded by Soil768D1|Soil768D1.peg.5357 or Soil768D1|Soil768D1.peg.4759 or Soil768D1|Soil768D1.peg.2368 or Soil768D1|Soil768D1.peg.837 or Soil768D1|Soil768D1.peg.2191 or Soil768D1|Soil768D1.peg.4383 or Soil768D1|Soil768D1.peg.1672 or Soil768D1|Soil768D1.peg.3041 or Soil768D1|Soil768D1.peg.3116 or Soil768D1|Soil768D1.peg.3769 or Soil768D1|Soil768D1.peg.2010 or Soil768D1|Soil768D1.peg.4753 or Soil768D1|Soil768D1.peg.4339 or Soil768D1|Soil768D1.peg.3305 or Soil768D1|Soil768D1.peg.2346 or Soil768D1|Soil768D1.peg.2801 or Soil768D1|Soil768D1.peg.35 or Soil768D1|Soil768D1.peg.5716 or Soil768D1|Soil768D1.peg.2818 or Soil768D1|Soil768D1.peg.1841.
- Undecaprenyl diphospho N acetyl glucosamine + UDP-N-acetyl-alpha-D-mannosamine → H+ + 2 UDP + 2 N Acetyl beta D mannosaminyl 1 4 N acetyl D glucosaminyldiphosphoundecaprenol in the cytosol. MNXR141004_c, encoded by Soil768D1|Soil768D1.peg.4280.
- H2O + UDPglucose ⇌ UMP + α-D-glucopyranose 1-phosphate in the cytosol. MNXR105070_c, encoded by Soil768D1|Soil768D1.peg.1973 or Soil768D1|Soil768D1.peg.1961.
- H+ + UTP + α-D-glucopyranose 1-phosphate → Diphosphate + UDPglucose in the cytosol. MNXR140068_c, encoded by Soil768D1|Soil768D1.peg.1851.
- UDPglucose ⇌ UDPgalactose in the cytosol. MNXR138907_c, no gene assigned.
- Alpha-D-Galactose 1-phosphate + UDPglucose ⇌ D-Glucose 1-phosphate + UDPgalactose in the cytosol. MNXR138916_c, encoded by Soil768D1|Soil768D1.peg.4803.
- H+ + UTP + D-Glucose 1-phosphate → Diphosphate + UDPglucose in the cytosol. MNXR100022_c, encoded by Soil768D1|Soil768D1.peg.2539 or (Soil768D1|Soil768D1.peg.66 and Soil768D1|Soil768D1.peg.67).
- H+ + ATP + D-Glucose 1-phosphate → Diphosphate + ADPglucose in the cytosol. MNXR100243_c, encoded by Soil768D1|Soil768D1.peg.403.
- ADPglucose → H+ + ADP + Glycogen in the cytosol. MNXR100223_c, no gene assigned.
- Phosphate + Glycogen → D-Glucose 1-phosphate in the cytosol. MNXR100214_c, no gene assigned.
- Maltoheptaose + Phosphate ⇌ D-Glucose 1-phosphate + Maltohexaose in the cytosol. MNXR138621_c, encoded by Soil768D1|Soil768D1.peg.932.
- D-Glucose 1-phosphate ⇌ D-Glucose 6-phosphate in the cytosol. MNXR102548_c, encoded by Soil768D1|Soil768D1.peg.4145.
- D-Glucose 6-phosphate + NADP+ ⇌ H+ + 6-phospho-D-glucono-1,5-lactone + NADPH in the cytosol. MNXR99907_c, encoded by Soil768D1|Soil768D1.peg.1743 or Soil768D1|Soil768D1.peg.2925.
- H2O + 6-phospho-D-glucono-1,5-lactone → H+ + 6-Phospho-D-gluconate in the cytosol. MNXR102539_c, encoded by Soil768D1|Soil768D1.peg.1281 or Soil768D1|Soil768D1.peg.4173 or Soil768D1|Soil768D1.peg.516.
- 6-Phospho-D-gluconate + NADP+ → CO2 + D-Ribulose 5-phosphate + NADPH in the cytosol. MNXR100389_c, encoded by Soil768D1|Soil768D1.peg.12 or Soil768D1|Soil768D1.peg.3578 or Soil768D1|Soil768D1.peg.4434 or Soil768D1|Soil768D1.peg.4628.
- Alpha-D-Ribose 5-phosphate ⇌ D-Ribulose 5-phosphate in the cytosol. MNXR104084_c, encoded by Soil768D1|Soil768D1.peg.3661 or (Soil768D1|Soil768D1.peg.3657 and Soil768D1|Soil768D1.peg.3661) or (Soil768D1|Soil768D1.peg.3659 and Soil768D1|Soil768D1.peg.3661) or (Soil768D1|Soil768D1.peg.3657 and Soil768D1|Soil768D1.peg.3659 and Soil768D1|Soil768D1.peg.3661).
- D-Ribulose 5-phosphate + Formaldehyde ⇌ D arabino 6 Phospho hex 3 ulose in the cytosol. MNXR109495_c, encoded by Soil768D1|Soil768D1.peg.5556.
- H+ + NADH + D-Ribulose 5-phosphate → H2O + 1-deoxy-D-xylulose 5-phosphate + NAD+ in the cytosol. MNXR123390_c, encoded by Soil768D1|Soil768D1.peg.5302.
- hexulose 6-phosphate ⇌ D-Ribulose 5-phosphate + Formaldehyde in the cytosol. MNXR116179_c, encoded by Soil768D1|Soil768D1.peg.5233.
- ATP + D-Ribulose ⇌ H+ + D-Ribulose 5-phosphate + ADP in the cytosol. MNXR103432_c, encoded by Soil768D1|Soil768D1.peg.3959.
- H2O + FAD + N,N-Dimethylglycine ⇌ Sarcosine + FADH2 + Formaldehyde in the cytosol. MNXR97518_c, no gene assigned.
- H2O + Sarcosine + O2 → Hydrogen peroxide + Glycine + Formaldehyde in the cytosol. MNXR104272_c, encoded by Soil768D1|Soil768D1.peg.2539 and Soil768D1|Soil768D1.peg.4457 and Soil768D1|Soil768D1.peg.4458.
- Glycine → 3 H+ + Dehydroglycine in the cytosol. MNXR135560_c, encoded by Soil768D1|Soil768D1.peg.1034.
- H+ + 2 Dehydroglycine + H2O → 2 Ammonium + Glyoxylate in the cytosol. MNXR113603_c, encoded by Soil768D1|Soil768D1.peg.5237.
- Glyoxylate + (S)-ureidoglycine ⇌ N-carbamoyl-2-oxoglycine + Glycine in the cytosol. MNXR114220_c, encoded by Soil768D1|Soil768D1.peg.3669.
- N-carbamoyl-2-oxoglycine + Phosphate → Carbamoyl phosphate + oxamate in the cytosol. MNXR102236_c, encoded by Soil768D1|Soil768D1.peg.1762 or Soil768D1|Soil768D1.peg.363 or Soil768D1|Soil768D1.peg.1754 or Soil768D1|Soil768D1.peg.3866.
- Carbamoyl phosphate + L-Aspartate → H+ + N-Carbamoyl-L-aspartate + Phosphate in the cytosol. MNXR96080_c, encoded by Soil768D1|Soil768D1.peg.1649.
- H2O + (S)-Dihydroorotate ⇌ H+ + N-Carbamoyl-L-aspartate in the cytosol. MNXR97428_c, no gene assigned.
- Carbamoyl phosphate + Ornithine → H+ + Phosphate + Citrulline in the cytosol. MNXR141874_c, encoded by Soil768D1|Soil768D1.peg.930 or Soil768D1|Soil768D1.peg.3524 or Soil768D1|Soil768D1.peg.2230.
- O2 + NADPH + 2 N omega Hydroxyarginine ⇌ 5 H+ + 2 NO + NADP+ + 2 Citrulline in the cytosol. MNXR141830_c, encoded by Soil768D1|Soil768D1.peg.3691.
- ATP + L-Aspartate + Citrulline ⇌ 2 H+ + Diphosphate + AMP + L Argininosuccinate in the cytosol. MNXR141914_c, encoded by Soil768D1|Soil768D1.peg.2462.
- ATP + carbamate ⇌ Carbamoyl phosphate + ADP in the cytosol. MNXR106966_c, encoded by Soil768D1|Soil768D1.peg.4746 or Soil768D1|Soil768D1.peg.5201 or Soil768D1|Soil768D1.peg.2568 or Soil768D1|Soil768D1.peg.2597 or Soil768D1|Soil768D1.peg.5007.
- H2O + oxamate ⇌ 2 Ammonium + Oxalate in the cytosol. R11617_c, encoded by Soil768D1|Soil768D1.peg.5145.
- H+ + Oxalate → CO2 + Formate in the cytosol. MNXR102233_c, encoded by Soil768D1|Soil768D1.peg.2157 and Soil768D1|Soil768D1.peg.2160.
- L-Serine + Tetrahydrofolate ⇌ H2O + Glycine + a 5,10-methylenetetrahydrofolate in the cytosol. MNXR140084_c, encoded by Soil768D1|Soil768D1.peg.381.
- Glycine + NAD+ + Tetrahydrofolate ⇌ NADH + CO2 + 2 Ammonium + a 5,10-methylenetetrahydrofolate in the cytosol. MNXR140064_c, encoded by Soil768D1|Soil768D1.peg.1420.
- H2O + 3-Methyl-2-oxobutanoate + a 5,10-methylenetetrahydrofolate ⇌ 2-Dehydropantoate + Tetrahydrofolate in the cytosol. MNXR139957_c, encoded by Soil768D1|Soil768D1.peg.585.
- Tetrahydrofolate + AMINOMETHYLDIHYDROLIPOYL-GCVH ⇌ 2 Ammonium + a 5,10-methylenetetrahydrofolate + DIHYDROLIPOYL-GCVH in the cytosol. MNXR140065_c, encoded by Soil768D1|Soil768D1.peg.1900.
- NAD+ + DIHYDROLIPOYL-GCVH ⇌ H+ + NADH + PROTEIN-LIPOYLLYSINE in the cytosol. MNXR122405_c, encoded by Soil768D1|Soil768D1.peg.458 or Soil768D1|Soil768D1.peg.4302.
- H+ + Glycine + PROTEIN-LIPOYLLYSINE ⇌ CO2 + AMINOMETHYLDIHYDROLIPOYL-GCVH in the cytosol. MNXR115908_c, encoded by Soil768D1|Soil768D1.peg.2827.
- H+ + NADH + a 5,10-methylenetetrahydrofolate → NAD+ + a 5-methyltetrahydrofolate in the cytosol. MNXR114983_c, encoded by Soil768D1|Soil768D1.peg.3887 or Soil768D1|Soil768D1.peg.4234 or Soil768D1|Soil768D1.peg.1274.
- L-Homocysteine + a 5-methyltetrahydrofolate → L-Methionine + Tetrahydrofolate in the cytosol. MNXR140088_c, encoded by Soil768D1|Soil768D1.peg.1460.
- 2-Oxo-carboxylates + L-Methionine → 2-keto-4-methylthiobutyrate + Amino-Acids-20 in the cytosol. MNXR116183_c, encoded by Soil768D1|Soil768D1.peg.2955 or Soil768D1|Soil768D1.peg.2956 or Soil768D1|Soil768D1.peg.2957.
- H2O + O2 + Amino-Acids-20 → 2 Ammonium + Hydrogen peroxide + 2-Oxo-carboxylates in the cytosol. MNXR115999_c, encoded by Soil768D1|Soil768D1.peg.1034.
- L-Asparagine + 2-Oxo-carboxylates ⇌ 2-oxosuccinamate + Amino-Acids-20 in the cytosol. MNXR115180_c, encoded by Soil768D1|Soil768D1.peg.203 or Soil768D1|Soil768D1.peg.205 or Soil768D1|Soil768D1.peg.2398 or Soil768D1|Soil768D1.peg.204 or Soil768D1|Soil768D1.peg.2397.
- H2O + 2-oxosuccinamate → 2 Ammonium + Oxaloacetate in the cytosol. MNXR106485_c, encoded by Soil768D1|Soil768D1.peg.5347.
- H+ + Oxaloacetate → CO2 + Pyruvate in the cytosol. MNXR102097_c, encoded by Soil768D1|Soil768D1.peg.206 or Soil768D1|Soil768D1.peg.207.
- O2 + (S)-malate ⇌ Hydrogen peroxide + Oxaloacetate in the cytosol. MNXR101715_c, encoded by Soil768D1|Soil768D1.peg.336 or Soil768D1|Soil768D1.peg.1775.
- FAD + (S)-malate ⇌ FADH2 + Oxaloacetate in the cytosol. MNXR97508_c, encoded by Soil768D1|Soil768D1.peg.1150 or Soil768D1|Soil768D1.peg.380.
- FADH2 + Oxaloacetate → FAD + (S)-malate in the cytosol. MNXR97508_c_r, encoded by Soil768D1|Soil768D1.peg.1150 or Soil768D1|Soil768D1.peg.380.
- (S)-malate ⇌ H2O + Fumarate in the cytosol. MNXR99705_c, encoded by Soil768D1|Soil768D1.peg.4574 or Soil768D1|Soil768D1.peg.5167 or Soil768D1|Soil768D1.peg.5851.
- (S)-Dihydroorotate + Fumarate → Orotate + Succinate in the cytosol. MNXR97425_c, encoded by Soil768D1|Soil768D1.peg.5168.
- L-selenocysteine + O-Succinyl-L-homoserine ⇌ Succinate + L-selenocystathionine in the cytosol. MNXR104634_c, encoded by Soil768D1|Soil768D1.peg.3623 or Soil768D1|Soil768D1.peg.3029.
- seleno-L-homocysteine + L-Serine ⇌ H2O + L-selenocystathionine in the cytosol. MNXR104317_c, encoded by Soil768D1|Soil768D1.peg.2264 or Soil768D1|Soil768D1.peg.1524 or Soil768D1|Soil768D1.peg.2263.
- Glutarate + 2-Oxoglutarate + O2 ⇌ CO2 + Succinate + (S)-2-hydroxyglutarate in the cytosol. R12216_c, encoded by Soil768D1|Soil768D1.peg.234.
- O2 + (S)-2-hydroxyglutarate → 2-Oxoglutarate + Hydrogen peroxide in the cytosol. MNXR123252_c, encoded by Soil768D1|Soil768D1.peg.1969.
- H+ + 2-Oxoglutarate + Isochorismate → CO2 + 2 Succinyl 5 enolpyruvyl 6 hydroxy 3 cyclohexene 1 carboxylate in the cytosol. MNXR104329_c, encoded by Soil768D1|Soil768D1.peg.5556.
- 2 Succinyl 5 enolpyruvyl 6 hydroxy 3 cyclohexene 1 carboxylate → SHCHC + Pyruvate in the cytosol. MNXR111742_c, encoded by Soil768D1|Soil768D1.peg.572 or (Soil768D1|Soil768D1.peg.1331 and Soil768D1|Soil768D1.peg.573).
- SHCHC → O-Succinylbenzoate + H2O in the cytosol. MNXR108605_c, encoded by Soil768D1|Soil768D1.peg.3167 or Soil768D1|Soil768D1.peg.4139 or Soil768D1|Soil768D1.peg.1731 or Soil768D1|Soil768D1.peg.3096 or Soil768D1|Soil768D1.peg.2965 or Soil768D1|Soil768D1.peg.605 or Soil768D1|Soil768D1.peg.4137 or Soil768D1|Soil768D1.peg.2962 or Soil768D1|Soil768D1.peg.3406 or Soil768D1|Soil768D1.peg.1733 or Soil768D1|Soil768D1.peg.4140 or Soil768D1|Soil768D1.peg.3407 or Soil768D1|Soil768D1.peg.1732 or Soil768D1|Soil768D1.peg.3095 or Soil768D1|Soil768D1.peg.606 or Soil768D1|Soil768D1.peg.2964 or Soil768D1|Soil768D1.peg.668 or Soil768D1|Soil768D1.peg.604 or Soil768D1|Soil768D1.peg.3092 or Soil768D1|Soil768D1.peg.1735 or Soil768D1|Soil768D1.peg.4136 or Soil768D1|Soil768D1.peg.2958 or Soil768D1|Soil768D1.peg.2961 or Soil768D1|Soil768D1.peg.3163.
- CoA + O-Succinylbenzoate + ATP → H+ + Diphosphate + AMP + Succinylbenzoyl CoA in the cytosol. MNXR142014_c, encoded by Soil768D1|Soil768D1.peg.2965 or Soil768D1|Soil768D1.peg.605 or Soil768D1|Soil768D1.peg.3167 or Soil768D1|Soil768D1.peg.4139 or Soil768D1|Soil768D1.peg.1731 or Soil768D1|Soil768D1.peg.3096 or Soil768D1|Soil768D1.peg.4137 or Soil768D1|Soil768D1.peg.1733 or Soil768D1|Soil768D1.peg.3406 or Soil768D1|Soil768D1.peg.2962 or Soil768D1|Soil768D1.peg.606 or Soil768D1|Soil768D1.peg.3095 or Soil768D1|Soil768D1.peg.2964 or Soil768D1|Soil768D1.peg.1732 or Soil768D1|Soil768D1.peg.4140 or Soil768D1|Soil768D1.peg.3407 or Soil768D1|Soil768D1.peg.604 or Soil768D1|Soil768D1.peg.3092 or Soil768D1|Soil768D1.peg.668 or Soil768D1|Soil768D1.peg.1735 or Soil768D1|Soil768D1.peg.4136 or Soil768D1|Soil768D1.peg.2958 or Soil768D1|Soil768D1.peg.2961 or Soil768D1|Soil768D1.peg.3163.
- Succinylbenzoyl CoA → CoA + 1,4-Dihydroxy-2-naphthoate in the cytosol. MNXR142018_c, encoded by Soil768D1|Soil768D1.peg.567 or Soil768D1|Soil768D1.peg.1585.
- H+ + Succinylbenzoyl CoA → H2O + 1 4 Dihydroxy 2 naphthoyl CoA in the cytosol. MNXR142124_c, encoded by Soil768D1|Soil768D1.peg.5556.
- H2O + 1 4 Dihydroxy 2 naphthoyl CoA → H+ + CoA + 1,4-Dihydroxy-2-naphthoate in the cytosol. MNXR110945_c, encoded by Soil768D1|Soil768D1.peg.1421.
- H+ + a [2-oxoglutarate dehydrogenase E2 protein] N6-lipoyl-L-lysine + 2-Oxoglutarate → a [2-oxoglutarate dehydrogenase E2 protein] N6-S-succinyldihydrolipoyl-L-lysine + CO2 in the cytosol. MNXR115229_c, encoded by Soil768D1|Soil768D1.peg.1538.
- a [2-oxoglutarate dehydrogenase E2 protein] N6-dihydrolipoyl-L-lysine + Succinyl-CoA ⇌ CoA + a [2-oxoglutarate dehydrogenase E2 protein] N6-S-succinyldihydrolipoyl-L-lysine in the cytosol. MNXR123108_c, encoded by Soil768D1|Soil768D1.peg.2588.
- 2-Oxoglutarate + L-Isoleucine → (S)-3-Methyl-2-oxopentanoate + L-Glutamate in the cytosol. MNXR96228_c, encoded by Soil768D1|Soil768D1.peg.1535.